Path2Models BMID000000142111: Glyoxylate and dicarboxylate metabolism
Organism: Mycoplasma hyopneumoniae (strain 168)
2 reactions and 1 gene.
The model assigns no subsystems; reactions are grouped by the KEGG pathway of their KEGG reaction, so a group may be only a fragment of its pathway. Arrows are two-way because the pipeline did not curate directions.

1. 5,10-Methylenetetrahydrofolate:glycine hydroxymethyltransferase (MNXR2619_i), EC 2.1.2.1
   (6R)-5,10-methylenetetrahydrofolate + H2O + glycine <=> L-serine + (6S)-5,6,7,8-tetrahydrofolate  (intracellular)
   Genes: MHP168_243
   KEGG R00945

2. L-Serine:glyoxylate aminotransferase (MNXR5465_i), EC 2.6.1.45
   L-serine + glyoxylate <=> glycine + 3-hydroxypyruvate  (intracellular)
   Genes: MHP168_243
   KEGG R00588